KBase model GCF_000092925.1: Carbon fixation in photosynthetic organisms
Organism: Ancylobacter novellus DSM 506
5 reactions and 8 genes.
The model file names no subsystems; reactions are grouped by the subsystem or pathway that their identifiers have in BiGG, VMH, KEGG or MetaCyc, so a group may be only a fragment of its pathway.

1. ATP:D-ribulose-5-phosphate 1-phosphotransferase (rxn01111_c0), EC 2.7.1.19
   ATP + D-Ribulose5-phosphate <-> ADP + H+ + D-Ribulose 1,5-bisphosphate  (cytosol)
   Genes: SNOV_RS02155
   KEGG R01523

2. 3-phospho-D-glycerate carboxy-lyase (dimerizing; D-ribulose-1,5-bisphosphate-forming) (rxn00018_c0), EC 4.1.1.39
   H2O + CO2 + D-Ribulose 1,5-bisphosphate <-> 2 H+ + 2 3-Phosphoglycerate  (cytosol)
   Genes: SNOV_RS02170 or SNOV_RS02175
   KEGG R00024

3. Sedoheptulose 1,7-bisphosphate D-glyceraldehyde-3-phosphate-lyase (rxn01334_c0), EC 4.1.2.-, 4.1.2.13
   Sedoheptulose 1,7-bisphosphate <-> Glycerone-phosphate + D-Erythrose4-phosphate  (cytosol)
   Genes: SNOV_RS02165 or SNOV_RS15235
   KEGG R01829

4. D-Fructose 6-phosphate:D-glyceraldehyde-3-phosphate glycolaldehyde transferase (rxn00785_c0), EC 2.2.1.1
   D-fructose-6-phosphate + Glyceraldehyde3-phosphate <-> D-Xylulose5-phosphate + D-Erythrose4-phosphate  (cytosol)
   Genes: SNOV_RS15220 and SNOV_RS02160
   KEGG R01067

5. D-fructose-6-phosphate D-erythrose-4-phosphate-lyase (adding phosphate; acetyl-phosphate-forming) (rxn00548_c0), EC 4.1.2.22
   Phosphate + D-fructose-6-phosphate -> H2O + Acetylphosphate + D-Erythrose4-phosphate  (cytosol)
   Genes: SNOV_RS15810
   KEGG R00761

Genes: SNOV_RS02155, SNOV_RS02165, SNOV_RS15235, SNOV_RS02170, SNOV_RS02175, SNOV_RS15810, SNOV_RS15220, SNOV_RS02160